Lipid Metabolism in Mycoplasmoides genitalium G37
Subsystem of mgen (cdanielmachado/carveme), a genome-scale metabolic model of Mycoplasmoides genitalium G37. It holds 4 reactions and 3 genes.
The model file names no subsystems; reactions are grouped by the subsystem or pathway that their identifiers have in BiGG, VMH, KEGG or MetaCyc, so a group may be only a fragment of its pathway.

1. BKDA2
   3-Methyl-2-oxobutanoate + Lipoamide => S-(2-Methylpropanoyl)-dihydrolipoamide + CO2  (cytosol)
   Genes: MG274

2. BKDC
   S-(2-Methylpropanoyl)-dihydrolipoamide + Coenzyme A + H+ <=> Dihydrolipoamide + Isobutyryl-CoA  (cytosol)

3. Glycerol kinase (reversible) (GLYK1)
   ATP + Glycerol => ADP + Glycerol 3-phosphate + H+  (cytosol)
   Genes: MG038

4. NAD diphosphatase, peroxisomal (NADDPp_1)
   H2O + Nicotinamide adenine dinucleotide <=> AMP + NMN + 2 H+  (cytosol)
   Genes: MG254

Genes: MG274, MG038, MG254